Vitamins and Cofactor Biosynthesis in an organism or community that the file does not name
Subsystem of SRR9205993.asm1 (Gibbons-Lab/2021_microbiome_course_data), a genome-scale metabolic model of an organism or community that the file does not name. It holds 7 reactions and 7 genes.
The model file names no subsystems; reactions are grouped by the subsystem or pathway that their identifiers have in BiGG, VMH, KEGG or MetaCyc, so a group may be only a fragment of its pathway.

reaction | equation | compartment | EC | gene rule | PMID
Adenosylcobinamide-phosphate synthase | Adenosyl-cobyric acid + 1-Aminopropan-2-ol + ATP => Adenosyl cobinamide + ADP + H+ + Phosphate | cytosol | 6.3.1.10 | k141_37_43 or (k141_37_43 and k141_43_417) | -
Adenosylcobinamide-phosphate synthase | Adenosyl-cobyric acid + D-1-Aminopropan-2-ol O-phosphate + ATP => Adenosyl cobinamide phosphate + ADP + H+ + Phosphate | cytosol | 6.3.1.10 | k141_37_43 or (k141_37_43 and k141_43_417) | -
Hydroxymethylpyrimidine kinase (CTP) | 4-Amino-5-hydroxymethyl-2-methylpyrimidine + CTP => 4-Amino-2-methyl-5-phosphomethylpyrimidine + CDP + H+ | cytosol | - | k141_24_45 or k141_43_278 | -
Hydroxymethylpyrimidine kinase (UTP) | 4-Amino-5-hydroxymethyl-2-methylpyrimidine + UTP => 4-Amino-2-methyl-5-phosphomethylpyrimidine + H+ + UDP | cytosol | - | k141_24_45 or k141_43_278 | -
Hydroxymethylpyrimidine kinase (GTP) | 4-Amino-5-hydroxymethyl-2-methylpyrimidine + GTP => 4-Amino-2-methyl-5-phosphomethylpyrimidine + GDP + H+ | cytosol | - | k141_24_45 or k141_43_278 | -
5,10-methylenetetrahydrofolate reductase (FADH2) | Flavin adenine dinucleotide reduced + H+ + 5,10-Methylenetetrahydrofolate => 5-Methyltetrahydrofolate + Flavin adenine dinucleotide oxidized | cytosol | 1.7.99.5 | k141_43_232 | -
Phosphopantothenate-cysteine ligase | D-4'-Phosphopantothenate + CTP + L-Cysteine => N-((R)-4-Phosphopantothenoyl)-L-cysteine + CDP + H+ + Phosphate | cytosol | 6.3.2.5 | k141_27_122 or k141_27_132 | -